Biotin metabolism in Saccharomyces cerevisiae S288C
Subsystem of Model Exported from COBRA Toolbox (hongzhonglu/yeast_GEM_multi_omics_analysis), a genome-scale metabolic model of Saccharomyces cerevisiae S288C. It holds 3 reactions and 2 genes.

1. 8-amino-7-oxononanoate synthase (r_0094)
   H+ + L-alanine + pimeloyl-CoA => 8-amino-7-oxononanoate + CO2 + CoA  (cytoplasm)
   Note: model.S(601,77) curated (PR #222)

2. adenosylmethionine-8-amino-7-oxononanoate transaminase (r_0146)
   8-amino-7-oxononanoate + S-adenosyl-L-methionine <=> 7,8-diaminononanoate + S-adenosyl-4-methylthio-2-oxobutanoate  (cytoplasm)
   Genes: BIO3 [YNR058W]

3. biotin synthase (r_0229)
   dethiobiotin + polysulphur <=> biotin + 2 H+  (cytoplasm)
   Genes: BIO2 [YGR286C]